GCA_900200035.1 (dienerlab/2026_strain_course): tRNA charging
Organism: an organism or community that the file does not name
21 reactions and 24 genes.

1. L-Tyrosine:tRNA(Tyr) ligase (AMP-forming), EC 6.1.1.1
   ATP + L-Tyrosine + tRNA(Tyr) <=> PPi + H+ + AMP + L-Tyrosyl-tRNA(Tyr)  (cytosol)
   Genes: FZTC01000019_1_626

2. L-Alanine:tRNA(Ala) ligase (AMP-forming), EC 6.1.1.7
   ATP + L-Alanine + tRNA(Ala) <=> PPi + H+ + AMP + L-Alanyl-tRNA  (cytosol)
   Genes: FZTC01000012_1_96

3. L-Arginine:tRNA(Arg) ligase (AMP-forming), EC 6.1.1.19
   ATP + L-Arginine + tRNA(Arg) <=> PPi + H+ + AMP + L-Arginyl-tRNA  (cytosol)
   Genes: FZTC01000020_1_177

4. L-Aspartate:tRNAAsn ligase (AMP-forming), EC 6.1.1.23, 6.1.1.12
   ATP + L-Aspartate + tRNA(Asn) => PPi + H+ + AMP + Asp-tRNA(Asn)  (cytosol)
   Genes: FZTC01000020_1_169

5. L-Asparagine:tRNA(Asn) ligase (AMP-forming), EC 6.1.1.22
   ATP + L-Asparagine + tRNA(Asn) <=> PPi + H+ + AMP + Asn-tRNA(Asn)  (cytosol)
   Genes: FZTC01000015_1_900

6. L-Cysteine:tRNA(Cys) ligase (AMP-forming), EC 6.1.1.16
   ATP + L-Cysteine + tRNA(Cys) <=> PPi + H+ + AMP + L-Cysteinyl-tRNA(Cys)  (cytosol)
   Genes: FZTC01000015_1_340

7. L-Glutamine:tRNA(Gln) ligase (AMP-forming), EC 6.1.1.18
   ATP + L-Glutamine + tRNA(Gln) <=> PPi + H+ + AMP + Gln-tRNA(Gln)  (cytosol)
   Genes: FZTC01000015_1_623

8. Glycine:tRNA(Gly) ligase (AMP-forming), EC 6.1.1.14
   ATP + Glycine + tRNA(Gly) => PPi + H+ + AMP + Glycyl-tRNA(Gly)  (cytosol)
   Genes: FZTC01000053_1_1 and FZTC01000053_1_2

9. L-Histidine:tRNA(His) ligase (AMP-forming), EC 6.1.1.21
   ATP + L-Histidine + tRNA(His) <=> PPi + H+ + AMP + L-Histidyl-tRNA(His)  (cytosol)
   Genes: FZTC01000022_1_373

10. L-Isoleucine:tRNA(Ile) ligase (AMP-forming), EC 6.1.1.5
   ATP + L-Isoleucine + tRNA(Ile) => PPi + H+ + AMP + L-Isoleucyl-tRNA(Ile)  (cytosol)
   Genes: FZTC01000010_1_125 or FZTC01000014_1_165

11. L-Leucine:tRNA(Leu) ligase (AMP-forming), EC 6.1.1.4
   ATP + L-Leucine + tRNA(Leu) <=> PPi + H+ + AMP + L-Leucyl-tRNA  (cytosol)
   Genes: FZTC01000015_1_603

12. L-Methionine:tRNAMet ligase (AMP-forming), EC 6.1.1.10
   ATP + L-Methionine + tRNA(Met) <=> PPi + H+ + AMP + L-Methionyl-tRNA  (cytosol)
   Genes: FZTC01000022_1_56

13. L-Phenylalanine:tRNA(Ala) ligase (AMP-forming), EC 6.1.1.20
   ATP + L-Phenylalanine + tRNA(Phe) <=> PPi + H+ + AMP + L-Phenylalanyl-tRNA(Phe)  (cytosol)
   Genes: FZTC01000019_1_764 and FZTC01000019_1_765

14. L-Proline:tRNA(Pro) ligase (AMP-forming), EC 6.1.1.15
   ATP + L-Proline + tRNA(Pro) <=> PPi + 2 H+ + AMP + L-Prolyl-tRNA(Pro)  (cytosol)
   Genes: FZTC01000014_1_360

15. L-Serine:tRNA(Ser) ligase (AMP-forming), EC 6.1.1.11
   ATP + L-Serine + tRNA(Ser) <=> PPi + 2 H+ + AMP + L-Seryl-tRNA(Ser)  (cytosol)
   Genes: FZTC01000015_1_861

16. L-Threonine:tRNA(Thr) ligase (AMP-forming), EC 6.1.1.3
   ATP + L-Threonine + tRNA(Thr) <=> PPi + 2 H+ + AMP + L-Threonyl-tRNA(Thr)  (cytosol)
   Genes: FZTC01000019_1_769

17. L-Tryptophan -tRNA(Trp) ligase (AMP-forming), EC 6.1.1.2
   ATP + L-Tryptophan + tRNA(Trp) => PPi + H+ + AMP + L-Tryptophanyl-tRNA(Trp)  (cytosol)
   Genes: FZTC01000014_1_7 or FZTC01000052_1_36

18. L-Valine:tRNAVal ligase (AMP-forming), EC 6.1.1.9
   ATP + L-Valine + tRNA(Val) <=> PPi + H+ + AMP + L-Valyl-tRNA(Val)  (cytosol)
   Genes: FZTC01000010_1_125 or FZTC01000014_1_165

19. L-Aspartate:tRNA(Asp) ligase (AMP-forming), EC 6.1.1.23, 6.1.1.12
   ATP + L-Aspartate + tRNA(Asp) <=> PPi + H+ + AMP + L-Aspartyl-tRNA(Asp)  (cytosol)
   Genes: FZTC01000020_1_169

20. L-Glutamate:tRNA(Glu) ligase (AMP-forming), EC 6.1.1.17
   ATP + L-Glutamate + tRNA-Glu => PPi + H+ + AMP + L-Glutamyl-tRNA-Glu  (cytosol)
   Genes: FZTC01000022_1_278

21. Lysyl-tRNA synthetase, EC 6.1.1.6
   ATP + L-Lysine + tRNA(Lys) <=> PPi + H+ + AMP + L-Lysine-tRNA (Lys)  (cytosol)
   Genes: FZTC01000015_1_431 or FZTC01000034_1_46